Glyoxylate and dicarboxylate metabolism in Chlamydia pneumoniae CWL029
Subsystem of KBase model GCF_000008745.1, a genome-scale metabolic model of Chlamydia pneumoniae CWL029. It holds 3 reactions and 1 gene.
The model file names no subsystems; reactions are grouped by the subsystem or pathway that their identifiers have in BiGG, VMH, KEGG or MetaCyc, so a group may be only a fragment of its pathway.

reaction | equation | compartment | EC | gene rule | PMID
2-Phosphoglycolate phosphohydrolase | H2O + 2-Phosphoglycolate -> Phosphate + Glycolate | cytosol | 3.1.3.18 | CPn0581 | -
Glycolate:oxygen 2-oxidoreductase | O2 + Glycolate -> H2O2 + Glyoxalate | cytosol | 1.1.3.15 | - | -
glycolaldehyde:NAD+ oxidoreductase | H2O + NAD + Glycolaldehyde -> NADH + 2 H+ + Glycolate | cytosol | 1.2.1.21 | - | -